A KEGG organism pathway
Organism: Erwinia pyri (Prokaryotes > Bacteria > Enterobacteria > Erwinia)
Derived from the reference map by orthology, which does not show that the pathway is active here.

Reaction sequence 1
Step 1: D-Fructose 6-phosphate => D-Glucosamine 6-phosphate. L-Glutamine + D-Fructose 6-phosphate <=> L-Glutamate + D-Glucosamine 6-phosphate (R00768, EC 2.6.1.16). Catalysed by glutamine---fructose-6-phosphate transaminase (isomerizing): glmS (Q3V30_21350).
Step 2: D-Glucosamine 6-phosphate => alpha-D-Glucosamine 1-phosphate. alpha-D-Glucosamine 1-phosphate <=> D-Glucosamine 6-phosphate (R02060, EC 5.4.2.10). Catalysed by phosphoglucosamine mutase: glmM (Q3V30_02660).
Step 3: alpha-D-Glucosamine 1-phosphate => N-Acetyl-alpha-D-glucosamine 1-phosphate. Acetyl-CoA + alpha-D-Glucosamine 1-phosphate <=> CoA + N-Acetyl-alpha-D-glucosamine 1-phosphate (R05332, EC 2.3.1.157). Catalysed by bifunctional UDP-N-acetylglucosamine pyrophosphorylase / glucosamine-1-phosphate N-acetyltransferase: glmU (Q3V30_21345).
Step 4: N-Acetyl-alpha-D-glucosamine 1-phosphate => UDP-N-acetyl-alpha-D-glucosamine. UTP + N-Acetyl-alpha-D-glucosamine 1-phosphate <=> Diphosphate + UDP-N-acetyl-alpha-D-glucosamine (R00416, EC 2.7.7.23). Catalysed by bifunctional UDP-N-acetylglucosamine pyrophosphorylase / glucosamine-1-phosphate N-acetyltransferase: glmU.
Step 5: UDP-N-acetyl-alpha-D-glucosamine => UDP-N-acetyl-3-(1-carboxyvinyl)-D-glucosamine. Phosphoenolpyruvate + UDP-N-acetyl-alpha-D-glucosamine <=> UDP-N-acetyl-3-(1-carboxyvinyl)-D-glucosamine + Orthophosphate (R00660, EC 2.5.1.7). Catalysed by UDP-N-acetylglucosamine 1-carboxyvinyltransferase: murA (Q3V30_02590).
Step 6: UDP-N-acetyl-3-(1-carboxyvinyl)-D-glucosamine => UDP-N-acetylmuramate. UDP-N-acetylmuramate + NAD+ <=> UDP-N-acetyl-3-(1-carboxyvinyl)-D-glucosamine + NADH + H+ (R03191, EC 1.3.1.98). Catalysed by UDP-N-acetylmuramate dehydrogenase: murB (Q3V30_20010). Alternatively: UDP-N-acetylmuramate + NADP+ <=> UDP-N-acetyl-3-(1-carboxyvinyl)-D-glucosamine + NADPH + H+ (R03192, EC 1.3.1.98). Catalysed by UDP-N-acetylmuramate dehydrogenase: murB.

Reaction sequence 2
Step 1: Sedoheptulose 7-phosphate <=> D-glycero-beta-D-manno-Heptose 7-phosphate (R05645, EC 5.3.1.28). Catalysed by D-sedoheptulose 7-phosphate isomerase: lpcA (Q3V30_16860).
Step 2: D-glycero-beta-D-manno-Heptose 7-phosphate => D-glycero-beta-D-manno-Heptose 1,7-bisphosphate. ATP + D-glycero-beta-D-manno-Heptose 7-phosphate <=> ADP + D-glycero-beta-D-manno-Heptose 1,7-bisphosphate (R05646, EC 2.7.1.167). Catalysed by D-beta-D-heptose 7-phosphate kinase / D-beta-D-heptose 1-phosphate adenosyltransferase: hldE (Q3V30_03265).
Step 3: D-glycero-beta-D-manno-Heptose 1,7-bisphosphate => D-glycero-beta-D-manno-Heptose 1-phosphate. D-glycero-beta-D-manno-Heptose 1,7-bisphosphate + H2O <=> D-glycero-beta-D-manno-Heptose 1-phosphate + Orthophosphate (R05647, EC 3.1.3.82). Catalysed by D-glycero-D-manno-heptose 1,7-bisphosphate phosphatase: gmhB (Q3V30_17130).
Step 4: D-glycero-beta-D-manno-Heptose 1-phosphate => ADP-D-glycero-beta-D-manno-heptose. ATP + D-glycero-beta-D-manno-Heptose 1-phosphate <=> Diphosphate + ADP-D-glycero-beta-D-manno-heptose (R05644, EC 2.7.7.70). Catalysed by D-beta-D-heptose 7-phosphate kinase / D-beta-D-heptose 1-phosphate adenosyltransferase: hldE.
Step 5: ADP-D-glycero-beta-D-manno-heptose <=> ADP-L-glycero-beta-D-manno-heptose (R05176, EC 5.1.3.20). Catalysed by ADP-L-glycero-D-manno-heptose 6-epimerase: rfaD (Q3V30_20895).

Reaction sequence 3
Step 1: D-Ribulose 5-phosphate => D-Arabinose 5-phosphate. D-Arabinose 5-phosphate <=> D-Ribulose 5-phosphate (R01530, EC 5.3.1.13). Catalysed by arabinose-5-phosphate isomerase: kdsD (Q3V30_02550).
Step 2: D-Arabinose 5-phosphate => 3-Deoxy-D-manno-octulosonate 8-phosphate. 3-Deoxy-D-manno-octulosonate 8-phosphate + Orthophosphate <=> Phosphoenolpyruvate + D-Arabinose 5-phosphate + H2O (R03254, EC 2.5.1.55). Catalysed by 2-dehydro-3-deoxyphosphooctonate aldolase (KDO 8-P synthase): kdsA (Q3V30_08860).
Step 3: 3-Deoxy-D-manno-octulosonate 8-phosphate => 3-Deoxy-D-manno-octulosonate. 3-Deoxy-D-manno-octulosonate 8-phosphate + H2O <=> 3-Deoxy-D-manno-octulosonate + Orthophosphate (R03350, EC 3.1.3.45). Catalysed by 3-deoxy-D-manno-octulosonate 8-phosphate phosphatase (KDO 8-P phosphatase): kdsC (Q3V30_02545).
Step 4: 3-Deoxy-D-manno-octulosonate => CMP-3-deoxy-D-manno-octulosonate. CTP + 3-Deoxy-D-manno-octulosonate <=> Diphosphate + CMP-3-deoxy-D-manno-octulosonate (R03351, EC 2.7.7.38). Catalysed by 3-deoxy-manno-octulosonate cytidylyltransferase (CMP-KDO synthetase): kdsB (Q3V30_14000).

Reaction sequence 4
Step 1: D-Glucose 1-phosphate => dTDP-glucose. dTTP + D-Glucose 1-phosphate <=> Diphosphate + dTDP-glucose (R02328, EC 2.7.7.24). Catalysed by glucose-1-phosphate thymidylyltransferase: rfbA (Q3V30_20315).
Step 2: dTDP-glucose => dTDP-4-oxo-6-deoxy-D-glucose. dTDP-glucose <=> dTDP-4-oxo-6-deoxy-D-glucose + H2O (R06513, EC 4.2.1.46). Catalysed by dTDP-glucose 4,6-dehydratase: rfbB (Q3V30_20320).
Step 3: dTDP-4-oxo-6-deoxy-D-glucose => dTDP-4-amino-4,6-dideoxy-D-galactose. dTDP-4-amino-4,6-dideoxy-D-galactose + 2-Oxoglutarate <=> dTDP-4-oxo-6-deoxy-D-glucose + L-Glutamate (R04438, EC 2.6.1.59). Catalysed by dTDP-4-amino-4,6-dideoxygalactose transaminase: rffA (Q3V30_20305).
Step 4: dTDP-4-amino-4,6-dideoxy-D-galactose => dTDP-4-acetamido-4,6-dideoxy-alpha-D-galactose. Acetyl-CoA + dTDP-4-amino-4,6-dideoxy-D-galactose <=> CoA + dTDP-4-acetamido-4,6-dideoxy-alpha-D-galactose (R10142, EC 2.3.1.210). Catalysed by dTDP-4-amino-4,6-dideoxy-D-galactose acyltransferase: rffC (Q3V30_20310).

Reaction sequence 5
Step 1: alpha-D-Glucose => alpha-D-Glucose 6-phosphate. ATP + alpha-D-Glucose <=> ADP + alpha-D-Glucose 6-phosphate (R01786, EC 2.7.1.2). Catalysed by glucokinase: glk (Q3V30_06195); glucokinase: Q3V30_01175.
Step 2: alpha-D-Glucose 6-phosphate => D-Glucose 1-phosphate. D-Glucose 1-phosphate <=> alpha-D-Glucose 6-phosphate (R00959, EC 5.4.2.2). Catalysed by phosphoglucomutase: pgm (Q3V30_15095).
Step 3: D-Glucose 1-phosphate => UDP-glucose. UTP + D-Glucose 1-phosphate <=> Diphosphate + UDP-glucose (R00289, EC 2.7.7.9). Catalysed by UTP--glucose-1-phosphate uridylyltransferase: galF (Q3V30_07390), galU (Q3V30_11245).

Reaction sequence 6
Step 1: alpha-D-Galactose => alpha-D-Galactose 1-phosphate. ATP + alpha-D-Galactose <=> ADP + alpha-D-Galactose 1-phosphate (R01092, EC 2.7.1.6). Catalysed by galactokinase: galK (Q3V30_14855).
Step 2: alpha-D-Galactose 1-phosphate => UDP-alpha-D-galactose. UDP-glucose + alpha-D-Galactose 1-phosphate <=> D-Glucose 1-phosphate + UDP-alpha-D-galactose (R00955, EC 2.7.7.12). Catalysed by UDPglucose--hexose-1-phosphate uridylyltransferase: galT (Q3V30_14850).

Reaction sequence 7
Step 1: UDP-glucose => UDP-glucuronate. UDP-glucose + H2O + 2 NAD+ <=> UDP-glucuronate + 2 NADH + 2 H+ (R00286, EC 1.1.1.22). Catalysed by UDPglucose 6-dehydrogenase: Q3V30_11240.
Step 2: UDP-glucuronate <=> UDP-D-galacturonate (R01385, EC 5.1.3.6). Catalysed by UDP-glucuronate 4-epimerase: Q3V30_11235.

Reaction sequence 8
Step 1: UDP-N-acetyl-alpha-D-glucosamine <=> UDP-N-acetyl-D-mannosamine (R00420, EC 5.1.3.14). Catalysed by UDP-N-acetylglucosamine 2-epimerase (non-hydrolysing): wecB (Q3V30_20330).
Step 2: UDP-N-acetyl-D-mannosamine => UDP-N-acetyl-D-mannosaminouronate. UDP-N-acetyl-D-mannosamine + 2 NAD+ + H2O <=> UDP-N-acetyl-D-mannosaminouronate + 2 NADH + 2 H+ (R03317, EC 1.1.1.336). Catalysed by UDP-N-acetyl-D-mannosaminuronic acid dehydrogenase: wecC (Q3V30_20325).

Reaction sequence 9
Step 1: UDP-glucose <=> UDP-alpha-D-galactose (R00291, EC 5.1.3.2). Catalysed by UDP-glucose 4-epimerase: galE (Q3V30_07395).
Step 2: UDP-alpha-D-galactose <=> UDP-alpha-D-galactofuranose (R00505, EC 5.4.99.9). Catalysed by UDP-galactopyranose mutase: glf (Q3V30_07450).

Reaction sequence 10 (genes listed for only part of it)
Step 1: UDP-N-acetyl-alpha-D-glucosamine => UDP-2-acetamido-2,6-dideoxy-beta-L-arabino-hexos-4-ulose. UDP-N-acetyl-alpha-D-glucosamine <=> UDP-2-acetamido-2,6-dideoxy-beta-L-arabino-hexos-4-ulose + H2O (R09697, EC 4.2.1.115). Catalysed by UDP-N-acetylglucosamine 4,6-dehydratase: Q3V30_07400.
Step 2: UDP-2-acetamido-2,6-dideoxy-beta-L-arabino-hexos-4-ulose => UDP-4-amino-4,6-dideoxy-N-acetyl-beta-L-idosamine. UDP-2-acetamido-2,6-dideoxy-beta-L-arabino-hexos-4-ulose + L-Glutamate <=> UDP-4-amino-4,6-dideoxy-N-acetyl-beta-L-idosamine + 2-Oxoglutarate (R12606, EC 2.6.1.-). Catalysed by UDP-4-amino-4,6-dideoxy-N-acetyl-beta-L-idosamine transaminase / UDP-N-acetylbacillosamine transaminase: Q3V30_07405.
Step 3: UDP-4-amino-4,6-dideoxy-N-acetyl-beta-L-idosamine => UDP-2,4-diacetamido-2,4,6-trideoxy-beta-L-idose. UDP-4-amino-4,6-dideoxy-N-acetyl-beta-L-idosamine + Acetyl-CoA <=> UDP-2,4-diacetamido-2,4,6-trideoxy-beta-L-idose + CoA (R12561, EC 2.3.1.-). Catalysed by UDP-4-amino-4,6-dideoxy-N-acetyl-beta-L-idosamine acetyltransferase: Q3V30_07420.
Step 4: UDP-2,4-diacetamido-2,4,6-trideoxy-beta-L-idose <=> UDP-2,4-diacetamido-2,4,6-trideoxy-beta-L-gulose (R12563, EC 5.1.3.-). Catalysed by UDP-2,4-diacetamido-2,4,6-trideoxy-beta-L-idose 2-epimerase: neuC (Q3V30_07410).
Step 5: UDP-2,4-diacetamido-2,4,6-trideoxy-beta-L-gulose => 2,4-Diacetamido-2,4,6-trideoxy-beta-L-gulose. UDP-2,4-diacetamido-2,4,6-trideoxy-beta-L-gulose + H2O <=> 2,4-Diacetamido-2,4,6-trideoxy-beta-L-gulose + UDP (R12564, EC 3.6.1.-). Catalysed by UDP-2,4-diacetamido-2,4,6-trideoxy-beta-L-gulopyranose hydrolase / UDP-2-acetamido-4-(D-alanylamino)-2,4,6-trideoxy-alpha-D-mannopyranose hydrolase: Q3V30_07425.
Step 6: 2,4-Diacetamido-2,4,6-trideoxy-beta-L-gulose => 5,7-Diacetamido-3,5,7,9-tetradeoxy-L-glycero-D-galacto-non-2-ulosonic acid. 2,4-Diacetamido-2,4,6-trideoxy-beta-L-gulose + Phosphoenolpyruvate + H2O <=> 5,7-Diacetamido-3,5,7,9-tetradeoxy-L-glycero-D-galacto-non-2-ulosonic acid + Orthophosphate (R12565, EC 2.5.1.-). Catalysed by 2,4-diacetamido-2,4,6-trideoxy-beta-L-gulose transferase: neuB (Q3V30_07415).
Step 7: 5,7-Diacetamido-3,5,7,9-tetradeoxy-L-glycero-D-galacto-non-2-ulosonic acid => CMP-5,7-diacetamido-3,5,7,9-tetradeoxy-L-glycero-D-galacto-non-2-ulosonic acid. Reaction R12568. No gene is listed for this step.

Reaction sequence 11 (genes listed for only part of it)
Step 1: Sedoheptulose 7-phosphate <=> D-glycero-alpha-D-manno-Heptose 7-phosphate (R09769, EC 5.3.1.28). Catalysed by D-sedoheptulose 7-phosphate isomerase: lpcA.
Step 2: D-glycero-alpha-D-manno-Heptose 7-phosphate => D-glycero-alpha-D-manno-Heptose 1,7-bisphosphate. Reaction R09770. No gene is listed for this step.
Step 3: D-glycero-alpha-D-manno-Heptose 1,7-bisphosphate => D-glycero-alpha-D-manno-Heptose 1-phosphate. D-glycero-alpha-D-manno-Heptose 1,7-bisphosphate + H2O <=> D-glycero-alpha-D-manno-Heptose 1-phosphate + Orthophosphate (R09771, EC 3.1.3.83). Catalysed by D-glycero-D-manno-heptose 1,7-bisphosphate phosphatase: gmhB.
Step 4: D-glycero-alpha-D-manno-Heptose 1-phosphate => GDP-D-glycero-alpha-D-manno-heptose. Reaction R09772. No gene is listed for this step.

Further reactions
- UDP-N-acetyl-alpha-D-glucosamine => UDP-2-acetamido-4-dehydro-2,6-dideoxyglucose. UDP-N-acetyl-alpha-D-glucosamine <=> UDP-2-acetamido-4-dehydro-2,6-dideoxyglucose + H2O (R10266, EC 4.2.1.135). Catalysed by UDP-N-acetylglucosamine 4,6-dehydratase: Q3V30_07400.
- UDP-2-acetamido-4-dehydro-2,6-dideoxyglucose => UDP-2-acetamido-4-amino-2,4,6-trideoxy-alpha-D-glucose. UDP-2-acetamido-4-amino-2,4,6-trideoxy-alpha-D-glucose + 2-Oxoglutarate <=> UDP-2-acetamido-4-dehydro-2,6-dideoxyglucose + L-Glutamate (R04529, EC 2.6.1.34). Catalysed by UDP-4-amino-4,6-dideoxy-N-acetyl-beta-L-idosamine transaminase / UDP-N-acetylbacillosamine transaminase: Q3V30_07405.
- UDP-2-acetamido-4-(D-alanylamino)-2,4,6-trideoxy-alpha-D-mannopyranose => 2-Acetamido-4-(D-alanylamino)-2,4,6-trideoxy-D-mannopyranose. UDP-2-acetamido-4-(D-alanylamino)-2,4,6-trideoxy-alpha-D-mannopyranose + H2O <=> 2-Acetamido-4-(D-alanylamino)-2,4,6-trideoxy-D-mannopyranose + UDP (R12559, EC 3.6.1.-). Catalysed by UDP-2,4-diacetamido-2,4,6-trideoxy-beta-L-gulopyranose hydrolase / UDP-2-acetamido-4-(D-alanylamino)-2,4,6-trideoxy-alpha-D-mannopyranose hydrolase: Q3V30_07425.
- D-Fructose 6-phosphate <=> D-Mannose 6-phosphate. D-Mannose 6-phosphate <=> D-Fructose 6-phosphate (R00772, EC 5.3.1.8). Catalysed by mannose-6-phosphate isomerase: manA (Q3V30_09615).
- 1,6-Anhydro-N-acetyl-beta-muramate => N-Acetylmuramic acid 6-phosphate. ATP + 1,6-Anhydro-N-acetyl-beta-muramate + H2O <=> ADP + N-Acetylmuramic acid 6-phosphate (R12755, EC 2.7.1.170). Catalysed by anhydro-N-acetylmuramic acid kinase: anmK (Q3V30_09410).
- D-Glucose 1-phosphate => ADP-glucose. ATP + D-Glucose 1-phosphate <=> Diphosphate + ADP-glucose (R00948, EC 2.7.7.27). Catalysed by glucose-1-phosphate adenylyltransferase: glgC (Q3V30_01625).
- alpha-D-Glucose 6-phosphate <=> D-Fructose 6-phosphate (R13199, EC 5.3.1.9). Catalysed by glucose-6-phosphate isomerase: pgi (Q3V30_19690).
- UDP-L-arabinose <=> UDP-L-arabinofuranose (R09009, EC 5.4.99.9). Catalysed by UDP-galactopyranose mutase: glf.
- D-Fructose => D-Fructose 6-phosphate. ATP + D-Fructose <=> ADP + D-Fructose 6-phosphate (R00760, EC 2.7.1.4). Catalysed by fructokinase: mak (Q3V30_16525).

This pathway is Biosynthesis of nucleotide sugars - Erwinia pyri.
KEGG pathway epi01250
Class: Pathway map

Modules complete in this genome
- CMP-KDO biosynthesis, ribulose-5P => CMP-KDO (M00063)
- ADP-LDmanHep biosynthesis, sedoheptulose-7P => ADP-LDmanHep (M00064)
- UDP-Glc biosynthesis, Glc => UDP-Glc (M00549)
- UDP-Gal biosynthesis, Gal => UDP-Gal (M00554)
- UDP-GlcNAc biosynthesis, prokaryotes, Fru-6P => UDP-GlcNAc (M00909)
- UDP-MurNAc biosynthesis, Fru-6P => UDP-MurNAc (M00995)
- UDP-GlcA/GalA biosynthesis, UDP-Glc => UDP-GlcA => UDP-GalA (M00999)
- UDP-ManNAcA biosynthesis, UDP-GlcNAc => UDP-ManNAcA (M01014)
- UDP-Galf biosynthesis, UDP-Glc => UDP-Galf (M01004)
- dTDP-D-Fuc4NAc biosynthesis, Glc-1P => dTDP-D-Fuc4NAc (M01025)
